One subsystem of SRR9219846.asm1 (Gibbons-Lab/2021_microbiome_course_data), a genome-scale metabolic model of an organism or community that the file does not name: 15 reactions and 28 genes.
The model file names no subsystems; reactions are grouped by the subsystem or pathway that their identifiers have in BiGG, VMH, KEGG or MetaCyc, so a group may be only a fragment of its pathway.

1. Glucose 6-phosphate dehydrogenase, EC 1.1.1.363, 1.1.1.49
   D-Glucose 6-phosphate + NADP+ <=> 6-phospho-D-glucono-1,5-lactone + H+ + NADPH  (cytosol)
   Genes: k141_270_74

2. 6-phosphogluconolactonase, EC 3.1.1.31
   6-phospho-D-glucono-1,5-lactone + H2O => 6-Phospho-D-gluconate + H+  (cytosol)
   Genes: k141_238_32 or k141_270_74 or k141_280_115

3. 6-phosphogluconate dehydratase, EC 4.2.1.12
   6-Phospho-D-gluconate => 2-Dehydro-3-deoxy-D-gluconate 6-phosphate + H2O  (cytosol)
   Genes: k141_258_45 or k141_270_75 or k141_99_7

4. 2-dehydro-3-deoxy-phosphogluconate aldolase, EC 4.1.2.14, 4.1.2.55
   2-Dehydro-3-deoxy-D-gluconate 6-phosphate => Glyceraldehyde 3-phosphate + Pyruvate  (cytosol)
   Genes: k141_218_16 or k141_270_76

5. Transaldolase, EC 2.2.1.2
   Glyceraldehyde 3-phosphate + Sedoheptulose 7-phosphate <=> D-Erythrose 4-phosphate + D-Fructose 6-phosphate  (cytosol)
   Genes: k141_185_2 or k141_230_52 or k141_265_14

6. Sedoheptulose 1,7-bisphosphate D-glyceraldehyde-3-phosphate-lyase, EC 4.1.2.13
   Sedoheptulose 1,7-bisphosphate <=> Dihydroxyacetone phosphate + D-Erythrose 4-phosphate  (cytosol)
   Genes: k141_116_7 or k141_130_13 or k141_136_3 or k141_219_41 or k141_235_3

7. Transketolase, EC 2.2.1.1
   D-Erythrose 4-phosphate + D-Xylulose 5-phosphate <=> D-Fructose 6-phosphate + Glyceraldehyde 3-phosphate  (cytosol)
   Genes: k141_265_13 or k141_28_43

8. Transketolase, EC 2.2.1.1
   Alpha-D-Ribose 5-phosphate + D-Xylulose 5-phosphate <=> Glyceraldehyde 3-phosphate + Sedoheptulose 7-phosphate  (cytosol)
   Genes: k141_265_13 or k141_28_43

9. Phosphofructokinase (s7p), EC 2.7.1.11
   ATP + Sedoheptulose 7-phosphate => ADP + H+ + Sedoheptulose 1,7-bisphosphate  (cytosol)
   Genes: k141_230_18

10. Sedoheptulose-bisphosphatase, EC 3.1.3.11, 3.1.3.37
   H2O + Sedoheptulose 1,7-bisphosphate => Phosphate + Sedoheptulose 7-phosphate  (cytosol)
   Genes: k141_230_27

11. Phosphogluconate dehydrogenase, EC 1.1.1.351, 1.1.1.44
   6-Phospho-D-gluconate + NADP+ => CO2 + NADPH + D-Ribulose 5-phosphate  (cytosol)
   Genes: k141_215_62 or k141_219_27

12. Ribulose 5-phosphate 3-epimerase, EC 5.1.3.1
   D-Ribulose 5-phosphate <=> D-Xylulose 5-phosphate  (cytosol)
   Genes: k141_37_116 or k141_85_171 or k141_85_43

13. Ribose-5-phosphate isomerase, EC 5.3.1.6
   Alpha-D-Ribose 5-phosphate <=> D-Ribulose 5-phosphate  (cytosol)
   Genes: k141_146_13 or k141_37_110

14. Glucose 6 phosphate isomerase, EC 5.1.3.15, 5.3.1.9
   D-Glucose 6-phosphate <=> Beta D glucose 6 phosphate  (cytosol)
   Genes: k141_253_2

15. Beta-D-Glucose-6-phosphate NADP+ 1-oxoreductase, EC 1.1.1.363, 1.1.1.49
   Beta D glucose 6 phosphate + NADP+ => 6-phospho-D-glucono-1,5-lactone + H+ + NADPH  (cytosol)
   Genes: k141_270_74

Genes: k141_218_16, k141_270_76, k141_258_45, k141_270_75, k141_99_7, k141_116_7, k141_130_13, k141_136_3, k141_219_41, k141_235_3, k141_270_74, k141_253_2, k141_215_62, k141_219_27, k141_230_18, k141_238_32, k141_280_115, k141_37_116, k141_85_171, k141_85_43, k141_146_13, k141_37_110, k141_230_27, k141_185_2, k141_230_52, k141_265_14, k141_265_13, k141_28_43

Subsystem: Pentose phosphate pathway